One subsystem of SRR9219852.asm1 (Gibbons-Lab/2021_microbiome_course_data), a genome-scale metabolic model of an organism or community that the file does not name: 5 reactions and 6 genes.
The model file names no subsystems; reactions are grouped by the subsystem or pathway that their identifiers have in BiGG, VMH, KEGG or MetaCyc, so a group may be only a fragment of its pathway.

1. Deamino-NAD+ nucleotidohydrolase, EC 3.6.1.22, 3.6.1.9
   Deamino-NAD+ + H2O → AMP + 2 H+ + Nicotinate D-ribonucleotide  (cytosol)
   Genes: k141_85_11

2. 5'-nucleotidase, EC 3.1.3.-, 3.1.3.5
   H2O + Nicotinate D-ribonucleotide → Nicotinate D-ribonucleoside + Phosphate  (cytosol)
   Genes: k141_0_75 or k141_120_15 or k141_77_426

3. Nicotinate-mononucleotide adenylyltransferase, EC 6.3.5.1
   ATP + Deamino-NAD+ + L-Glutamine + H2O → AMP + L-Glutamate + H+ + NAD+ + Diphosphate  (cytosol)
   Genes: k141_47_230

4. Nicotinamide ribonucleotide phosphohydrolase, EC 3.1.3.-, 3.1.3.5
   H2O + NMN → Phosphate + N Ribosylnicotinamide  (cytosol)
   Genes: k141_0_75 or k141_120_15 or k141_77_426

5. Purine nucleoside phosphorylase, EC 2.4.2.1
   Phosphate + N Ribosylnicotinamide ⇌ H+ + Nicotinamide + Alpha-D-Ribose 1-phosphate  (cytosol)
   Genes: k141_82_155

Genes: k141_85_11, k141_47_230, k141_0_75, k141_120_15, k141_77_426, k141_82_155

Subsystem: NAD Metabolism